One subsystem of AGORA2 Enterococcus faecalis C19315WT, a genome-scale metabolic model of Enterococcus faecalis C19315WT, version 2.01: 11 reactions and 13 genes.

reaction | equation | compartment | EC | gene rule | PMID
adenylsuccinate lyase | N6-(1,2-Dicarboxyethyl)-AMP <=> AMP + Fumarate | cytosol | 4.3.2.2 | Q9C_RS14795 | -
adenylosuccinate lyase | (S)-2-[5-Amino-1-(5-phospho-D-ribosyl)imidazole-4-carboxamido]succinate <=> 5-Amino-1-(5-Phospho-D-ribosyl)imidazole-4-carboxamide + Fumarate | cytosol | 4.3.2.2 | Q9C_RS14795 | -
Phosphoribosylaminoimidazolecarboxamide Formyltransferase | 10-Formyltetrahydrofolate + 5-Amino-1-(5-Phospho-D-ribosyl)imidazole-4-carboxamide <=> 5-Formamido-1-(5-phospho-D-ribosyl)imidazole-4-carboxamide + 5,6,7,8-Tetrahydrofolate | cytosol | 2.1.2.3 | 1151191.3.1666_12.peg | -
IMP Cyclohydrolase | Water + IMP <=> 5-Formamido-1-(5-phospho-D-ribosyl)imidazole-4-carboxamide | cytosol | 2.1.2.3, 3.5.4.10 | 1151191.3.1666_12.peg | -
Glutamine Phosphoribosyldiphosphate Amidotransferase | L-glutamine + Water + 5-Phospho-alpha-D-ribose 1-diphosphate => L-glutamate + Diphosphate + 5-Phospho-beta-D-ribosylamine | cytosol | 2.4.2.14 | 1151191.3.1669.peg | -
phosphoribosylglycinamide synthetase | ATP + Glycine + 5-Phospho-beta-D-ribosylamine => ADP + N1-(5-Phospho-D-ribosyl)glycinamide + proton + hydrogenphosphate | cytosol | 6.3.4.13 | 1151191.3.1665.peg | -
phosphoribosylglycinamide formyltransferase, irreversible | 10-Formyltetrahydrofolate + N1-(5-Phospho-D-ribosyl)glycinamide => N2-Formyl-N1-(5-phospho-D-ribosyl)glycinamide + proton + 5,6,7,8-Tetrahydrofolate | cytosol | 2.1.2.2 | 1151191.3.1667_3.peg | -
Phosphoribosylformylglycinamidine Synthase | ATP + N2-Formyl-N1-(5-phospho-D-ribosyl)glycinamide + L-glutamine + Water => ADP + 2-(Formamido)-N1-(5-phospho-D-ribosyl)acetamidine + L-glutamate + proton + hydrogenphosphate | cytosol | 6.3.5.3 | 1151191.3.1670_5.peg or 1151191.3.1671_6.peg or 1151191.3.1672_7.peg | -
phosphoribosylaminoimidazole synthase | ATP + 2-(Formamido)-N1-(5-phospho-D-ribosyl)acetamidine => ADP + 5-amino-1-(5-phospho-D-ribosyl)imidazole + 2 proton + hydrogenphosphate | cytosol | 6.3.3.1 | 1151191.3.1668_8.peg | -
Phosphoribosylaminoimidazole carboxylase | 5-amino-1-(5-phospho-D-ribosyl)imidazole + ATP + Bicarbonate => 5-amino-1-(5-phospho-D-ribosyl)imidazole-4-carboxylate + ADP + proton + hydrogenphosphate | cytosol | 4.1.1.21 | 1151191.3.1674_9.peg or 1151191.3.1675_22.peg or 1151191.3.2170_15.peg | -
phosphoribosylaminoimidazolesuccinocarboxamide synthase | 5-amino-1-(5-phospho-D-ribosyl)imidazole-4-carboxylate + L-aspartate + ATP => (S)-2-[5-Amino-1-(5-phospho-D-ribosyl)imidazole-4-carboxamido]succinate + ADP + proton + hydrogenphosphate | cytosol | 6.3.2.6 | 1151191.3.1673_10.peg | -

Subsystem: Purine synthesis